Lactobacillus rhamnosus strain IBL027 (Tjmoutinho/Lactobacillus): Phenylalanine, tyrosine and tryptophan biosynthesis
Organism: Lacticaseibacillus rhamnosus
6 reactions and 7 genes.
The model file names no subsystems; reactions are grouped by the subsystem or pathway that their identifiers have in BiGG, VMH, KEGG or MetaCyc, so a group may be only a fragment of its pathway.

- Oxaloacetate + Pretyrosine ⇌ L-Aspartate + Prephenate in the cytosol. L-arogenate:2-oxoglutarate aminotransferase (EC 2.6.1.57, 2.6.1.78), encoded by 47715_._311_._peg_._1107 or 47715_._311_._peg_._1684.
- Anthranilate + PRPP → PPi + H+ + N-5-phosphoribosyl-anthranilate in the cytosol. N-(5-Phospho-D-ribosyl)anthranilate:pyrophosphate phosphoribosyl-transferase (EC 2.4.2.18), encoded by 47715_._311_._peg_._2202.
- N-5-phosphoribosyl-anthranilate ⇌ 1-(2-carboxyphenylamino)-1-deoxyribulose 5-phosphate in the cytosol. N-(5-Phospho-beta-D-ribosyl)anthranilate ketol-isomerase (EC 5.3.1.24), encoded by 47715_._311_._peg_._2204.
- H+ + 1-(2-carboxyphenylamino)-1-deoxyribulose 5-phosphate → H2O + CO2 + Indoleglycerol phosphate in the cytosol. 1-(2-Carboxyphenylamino)-1-deoxy-D-ribulose-5-phosphate carboxy-lyase(cyclizing) (EC 4.1.1.48), encoded by 47715_._311_._peg_._2203.
- Indoleglycerol phosphate ⇌ Glyceraldehyde3-phosphate + indol in the cytosol. (1S,2R)-1-C-(indol-3-yl)glycerol 3-phosphate D-glyceraldehyde-3-phosphate-lyase (EC 4.1.2.8, 4.2.1.20), encoded by 47715_._311_._peg_._2205 and 47715_._311_._peg_._2206.
- L-Serine + indol → H2O + L-Tryptophan in the cytosol. L-serine hydro-lyase (adding indole; L-tryptophan-forming) (EC 4.2.1.122, 4.2.1.20), encoded by 47715_._311_._peg_._2205 and 47715_._311_._peg_._2206.

Genes: 47715_._311_._peg_._2205, 47715_._311_._peg_._2206, 47715_._311_._peg_._1107, 47715_._311_._peg_._1684, 47715_._311_._peg_._2204, 47715_._311_._peg_._2202, 47715_._311_._peg_._2203